Pathway: Metabolic pathways - Buchnera aphidicola (Aphis glycines) (part 1 of 3)
KEGG pathway baph01100
Organism: Buchnera aphidicola (Aphis glycines) (Prokaryotes > Bacteria > Enterobacteria > Buchnera)
The steps and any description are KEGG's general ones. This genome's genes are matched to them by orthology.
Class: Pathway map

[Fatty acid biosynthesis, elongation (module M00083, complete in this genome)]
1. Acetyl-[acyl-carrier protein] + Malonyl-[acyl-carrier protein] <=> Acetoacetyl-[acp]. Acetyl-[acyl-carrier protein] + Malonyl-[acyl-carrier protein] <=> Acetoacetyl-[acp] + CO2 + Acyl-carrier protein (R04355, EC 2.3.1.41). Catalysed by 3-oxoacyl-[acyl-carrier-protein] synthase I: IX46_00470.
2. Acetoacetyl-[acp] <=> (3R)-3-Hydroxybutanoyl-[acyl-carrier protein]. (3R)-3-Hydroxybutanoyl-[acyl-carrier protein] + NADP+ <=> Acetoacetyl-[acp] + NADPH + H+ (R04533, EC 1.1.1.100). Catalysed by 3-oxoacyl-[acyl-carrier protein] reductase: IX46_01815.
3. (3R)-3-Hydroxybutanoyl-[acyl-carrier protein] <=> But-2-enoyl-[acyl-carrier protein]. (3R)-3-Hydroxybutanoyl-[acyl-carrier protein] <=> But-2-enoyl-[acyl-carrier protein] + H2O (R04428, EC 4.2.1.59). Catalysed by 3-hydroxyacyl-[acyl-carrier-protein] dehydratase: IX46_01250.
4. But-2-enoyl-[acyl-carrier protein] <=> Butyryl-[acp]. Butyryl-[acp] + NAD+ <=> But-2-enoyl-[acyl-carrier protein] + NADH + H+ (R04429, EC 1.3.1.9). Catalysed by enoyl-[acyl-carrier protein] reductase I: IX46_01390. Alternatively: Butyryl-[acp] + NADP+ <=> But-2-enoyl-[acyl-carrier protein] + NADPH + H+ (R04430, EC 1.3.1.10). Catalysed by enoyl-[acyl-carrier protein] reductase I: IX46_01390.
5. Butyryl-[acp] + Malonyl-[acyl-carrier protein] <=> 3-Oxohexanoyl-[acp]. Butyryl-[acp] + Malonyl-[acyl-carrier protein] <=> 3-Oxohexanoyl-[acp] + CO2 + Acyl-carrier protein (R04952, EC 2.3.1.41). Catalysed by 3-oxoacyl-[acyl-carrier-protein] synthase I: IX46_00470.
6. 3-Oxohexanoyl-[acp] <=> (3R)-3-Hydroxyhexanoyl-[acyl-carrier protein]. (3R)-3-Hydroxyhexanoyl-[acyl-carrier protein] + NADP+ <=> 3-Oxohexanoyl-[acp] + NADPH + H+ (R04953, EC 1.1.1.100). Catalysed by 3-oxoacyl-[acyl-carrier protein] reductase: IX46_01815.
7. (3R)-3-Hydroxyhexanoyl-[acyl-carrier protein] <=> trans-Hex-2-enoyl-[acp]. (3R)-3-Hydroxyhexanoyl-[acyl-carrier protein] <=> trans-Hex-2-enoyl-[acp] + H2O (R04954, EC 4.2.1.59). Catalysed by 3-hydroxyacyl-[acyl-carrier-protein] dehydratase: IX46_01250.
8. trans-Hex-2-enoyl-[acp] <=> Hexanoyl-[acp]. Hexanoyl-[acp] + NAD+ <=> trans-Hex-2-enoyl-[acp] + NADH + H+ (R04955, EC 1.3.1.9). Catalysed by enoyl-[acyl-carrier protein] reductase I: IX46_01390. Alternatively: Hexanoyl-[acp] + NADP+ <=> trans-Hex-2-enoyl-[acp] + NADPH + H+ (R04956, EC 1.3.1.10). Catalysed by enoyl-[acyl-carrier protein] reductase I: IX46_01390.
9. Hexanoyl-[acp] + Malonyl-[acyl-carrier protein] <=> 3-Oxooctanoyl-[acp]. Hexanoyl-[acp] + Malonyl-[acyl-carrier protein] <=> 3-Oxooctanoyl-[acp] + CO2 + Acyl-carrier protein (R04957, EC 2.3.1.41). Catalysed by 3-oxoacyl-[acyl-carrier-protein] synthase I: IX46_00470.
10. 3-Oxooctanoyl-[acp] <=> (3R)-3-Hydroxyoctanoyl-[acyl-carrier protein]. (3R)-3-Hydroxyoctanoyl-[acyl-carrier protein] + NADP+ <=> 3-Oxooctanoyl-[acp] + NADPH + H+ (R04536, EC 1.1.1.100). Catalysed by 3-oxoacyl-[acyl-carrier protein] reductase: IX46_01815.
11. (3R)-3-Hydroxyoctanoyl-[acyl-carrier protein] <=> trans-Oct-2-enoyl-[acp]. (3R)-3-Hydroxyoctanoyl-[acyl-carrier protein] <=> trans-Oct-2-enoyl-[acp] + H2O (R04537, EC 4.2.1.59). Catalysed by 3-hydroxyacyl-[acyl-carrier-protein] dehydratase: IX46_01250.
12. trans-Oct-2-enoyl-[acp] <=> Octanoyl-[acp]. Octanoyl-[acp] + NAD+ <=> trans-Oct-2-enoyl-[acp] + NADH + H+ (R04958, EC 1.3.1.9). Catalysed by enoyl-[acyl-carrier protein] reductase I: IX46_01390. Alternatively: Octanoyl-[acp] + NADP+ <=> trans-Oct-2-enoyl-[acp] + NADPH + H+ (R04959, EC 1.3.1.10). Catalysed by enoyl-[acyl-carrier protein] reductase I: IX46_01390.
13. Octanoyl-[acp] + Malonyl-[acyl-carrier protein] <=> 3-Oxodecanoyl-[acp]. Octanoyl-[acp] + Malonyl-[acyl-carrier protein] <=> 3-Oxodecanoyl-[acp] + CO2 + Acyl-carrier protein (R04960, EC 2.3.1.41). Catalysed by 3-oxoacyl-[acyl-carrier-protein] synthase I: IX46_00470.
14. 3-Oxodecanoyl-[acp] <=> (3R)-3-Hydroxydecanoyl-[acyl-carrier protein]. (3R)-3-Hydroxydecanoyl-[acyl-carrier protein] + NADP+ <=> 3-Oxodecanoyl-[acp] + NADPH (R04534, EC 1.1.1.100). Catalysed by 3-oxoacyl-[acyl-carrier protein] reductase: IX46_01815.
15. (3R)-3-Hydroxydecanoyl-[acyl-carrier protein] <=> trans-Dec-2-enoyl-[acp]. (3R)-3-Hydroxydecanoyl-[acyl-carrier protein] <=> trans-Dec-2-enoyl-[acp] + H2O (R04535, EC 4.2.1.59). Catalysed by 3-hydroxyacyl-[acyl-carrier-protein] dehydratase: IX46_01250.
16. trans-Dec-2-enoyl-[acp] <=> Decanoyl-[acp]. Decanoyl-[acp] + NAD+ <=> trans-Dec-2-enoyl-[acp] + NADH + H+ (R04961, EC 1.3.1.9). Catalysed by enoyl-[acyl-carrier protein] reductase I: IX46_01390. Alternatively: Decanoyl-[acp] + NADP+ <=> trans-Dec-2-enoyl-[acp] + NADPH + H+ (R04962, EC 1.3.1.10). Catalysed by enoyl-[acyl-carrier protein] reductase I: IX46_01390.
17. Decanoyl-[acp] + Malonyl-[acyl-carrier protein] <=> 3-Oxododecanoyl-[acp]. Decanoyl-[acp] + Malonyl-[acyl-carrier protein] <=> 3-Oxododecanoyl-[acp] + CO2 + Acyl-carrier protein (R04963, EC 2.3.1.41). Catalysed by 3-oxoacyl-[acyl-carrier-protein] synthase I: IX46_00470.
18. 3-Oxododecanoyl-[acp] <=> (3R)-3-Hydroxydodecanoyl-[acyl-carrier protein]. (3R)-3-Hydroxydodecanoyl-[acyl-carrier protein] + NADP+ <=> 3-Oxododecanoyl-[acp] + NADPH + H+ (R04964, EC 1.1.1.100). Catalysed by 3-oxoacyl-[acyl-carrier protein] reductase: IX46_01815.
19. (3R)-3-Hydroxydodecanoyl-[acyl-carrier protein] <=> trans-Dodec-2-enoyl-[acp]. (3R)-3-Hydroxydodecanoyl-[acyl-carrier protein] <=> trans-Dodec-2-enoyl-[acp] + H2O (R04965, EC 4.2.1.59). Catalysed by 3-hydroxyacyl-[acyl-carrier-protein] dehydratase: IX46_01250.
20. trans-Dodec-2-enoyl-[acp] <=> Dodecanoyl-[acyl-carrier protein]. Dodecanoyl-[acyl-carrier protein] + NAD+ <=> trans-Dodec-2-enoyl-[acp] + NADH + H+ (R04724, EC 1.3.1.9). Catalysed by enoyl-[acyl-carrier protein] reductase I: IX46_01390. Alternatively: Dodecanoyl-[acyl-carrier protein] + NADP+ <=> trans-Dodec-2-enoyl-[acp] + NADPH + H+ (R04725, EC 1.3.1.10). Catalysed by enoyl-[acyl-carrier protein] reductase I: IX46_01390.
21. Dodecanoyl-[acyl-carrier protein] + Malonyl-[acyl-carrier protein] <=> 3-Oxotetradecanoyl-[acp]. Dodecanoyl-[acyl-carrier protein] + Malonyl-[acyl-carrier protein] <=> 3-Oxotetradecanoyl-[acp] + CO2 + Acyl-carrier protein (R04726, EC 2.3.1.41). Catalysed by 3-oxoacyl-[acyl-carrier-protein] synthase I: IX46_00470.
22. 3-Oxotetradecanoyl-[acp] <=> (3R)-3-Hydroxytetradecanoyl-[acyl-carrier protein]. (3R)-3-Hydroxytetradecanoyl-[acyl-carrier protein] + NADP+ <=> 3-Oxotetradecanoyl-[acp] + NADPH + H+ (R04566, EC 1.1.1.100). Catalysed by 3-oxoacyl-[acyl-carrier protein] reductase: IX46_01815.
23. (3R)-3-Hydroxytetradecanoyl-[acyl-carrier protein] <=> trans-Tetradec-2-enoyl-[acp]. (3R)-3-Hydroxytetradecanoyl-[acyl-carrier protein] <=> trans-Tetradec-2-enoyl-[acp] + H2O (R04568, EC 4.2.1.59). Catalysed by 3-hydroxyacyl-[acyl-carrier-protein] dehydratase: IX46_01250.
24. trans-Tetradec-2-enoyl-[acp] <=> Tetradecanoyl-[acp]. Tetradecanoyl-[acp] + NAD+ <=> trans-Tetradec-2-enoyl-[acp] + NADH + H+ (R04966, EC 1.3.1.9). Catalysed by enoyl-[acyl-carrier protein] reductase I: IX46_01390. Alternatively: Tetradecanoyl-[acp] + NADP+ <=> trans-Tetradec-2-enoyl-[acp] + NADPH + H+ (R04967, EC 1.3.1.10). Catalysed by enoyl-[acyl-carrier protein] reductase I: IX46_01390.
25. Tetradecanoyl-[acp] + Malonyl-[acyl-carrier protein] <=> 3-Oxohexadecanoyl-[acp]. Tetradecanoyl-[acp] + Malonyl-[acyl-carrier protein] <=> 3-Oxohexadecanoyl-[acp] + CO2 + Acyl-carrier protein (R04968, EC 2.3.1.41). Catalysed by 3-oxoacyl-[acyl-carrier-protein] synthase I: IX46_00470.
26. 3-Oxohexadecanoyl-[acp] <=> (3R)-3-Hydroxypalmitoyl-[acyl-carrier protein]. (3R)-3-Hydroxypalmitoyl-[acyl-carrier protein] + NADP+ <=> 3-Oxohexadecanoyl-[acp] + NADPH + H+ (R04543, EC 1.1.1.100). Catalysed by 3-oxoacyl-[acyl-carrier protein] reductase: IX46_01815.
27. (3R)-3-Hydroxypalmitoyl-[acyl-carrier protein] <=> trans-Hexadec-2-enoyl-[acp]. (3R)-3-Hydroxypalmitoyl-[acyl-carrier protein] <=> trans-Hexadec-2-enoyl-[acp] + H2O (R04544, EC 4.2.1.59). Catalysed by 3-hydroxyacyl-[acyl-carrier-protein] dehydratase: IX46_01250.
28. trans-Hexadec-2-enoyl-[acp] <=> Hexadecanoyl-[acp]. Hexadecanoyl-[acp] + NAD+ <=> trans-Hexadec-2-enoyl-[acp] + NADH + H+ (R04969, EC 1.3.1.9). Catalysed by enoyl-[acyl-carrier protein] reductase I: IX46_01390. Alternatively: Hexadecanoyl-[acp] + NADP+ <=> trans-Hexadec-2-enoyl-[acp] + NADPH + H+ (R04970, EC 1.3.1.10). Catalysed by enoyl-[acyl-carrier protein] reductase I: IX46_01390.

[Pentose phosphate pathway (Pentose phosphate cycle) (module M00004, complete in this genome)]
1. beta-D-Glucose 6-phosphate <=> D-Glucono-1,5-lactone 6-phosphate. beta-D-Glucose 6-phosphate + NADP+ <=> D-Glucono-1,5-lactone 6-phosphate + NADPH + H+ (R02736, EC 1.1.1.363, 1.1.1.49). Catalysed by glucose-6-phosphate 1-dehydrogenase: IX46_01670. Alternatively: beta-D-Glucose 6-phosphate + NAD+ <=> D-Glucono-1,5-lactone 6-phosphate + NADH + H+ (R10907, EC 1.1.1.363). Catalysed by glucose-6-phosphate 1-dehydrogenase: IX46_01670.
2. D-Glucono-1,5-lactone 6-phosphate <=> 6-Phospho-D-gluconate. D-Glucono-1,5-lactone 6-phosphate + H2O <=> 6-Phospho-D-gluconate (R02035, EC 3.1.1.31). Catalysed by 6-phosphogluconolactonase: IX46_01520.
3. 6-Phospho-D-gluconate <=> D-Ribulose 5-phosphate. 6-Phospho-D-gluconate + NADP+ <=> D-Ribulose 5-phosphate + CO2 + NADPH + H+ (R01528, EC 1.1.1.44). Catalysed by 6-phosphogluconate dehydrogenase: IX46_00550. Alternatively: 6-Phospho-D-gluconate + NAD+ <=> D-Ribulose 5-phosphate + CO2 + NADH + H+ (R10221, EC 1.1.1.343). Catalysed by 6-phosphogluconate dehydrogenase: IX46_00550.
4. D-Ribulose 5-phosphate <=> D-Xylulose 5-phosphate (R01529, EC 5.1.3.1). Catalysed by ribulose-phosphate 3-epimerase: IX46_02770.
5. From the product of step 3: D-Ribulose 5-phosphate <=> D-Ribose 5-phosphate. D-Ribose 5-phosphate <=> D-Ribulose 5-phosphate (R01056, EC 5.3.1.6). Catalysed by ribose 5-phosphate isomerase A: IX46_02120.
6. D-Ribose 5-phosphate + D-Xylulose 5-phosphate <=> Sedoheptulose 7-phosphate + D-Glyceraldehyde 3-phosphate. Sedoheptulose 7-phosphate + D-Glyceraldehyde 3-phosphate <=> D-Ribose 5-phosphate + D-Xylulose 5-phosphate (R01641, EC 2.2.1.1). Catalysed by transketolase: IX46_00480.
7. Sedoheptulose 7-phosphate + D-Glyceraldehyde 3-phosphate <=> D-Erythrose 4-phosphate + D-Fructose 6-phosphate (R08575, EC 2.2.1.2). Catalysed by transaldolase: IX46_00475.
8. D-Erythrose 4-phosphate + D-Xylulose 5-phosphate <=> D-Fructose 6-phosphate + D-Glyceraldehyde 3-phosphate. D-Fructose 6-phosphate + D-Glyceraldehyde 3-phosphate <=> D-Erythrose 4-phosphate + D-Xylulose 5-phosphate (R01067, EC 2.2.1.1). Catalysed by transketolase: IX46_00480.
9. D-Fructose 6-phosphate <=> alpha-D-Glucose 6-phosphate. alpha-D-Glucose 6-phosphate <=> D-Fructose 6-phosphate (R13199, EC 5.3.1.9). Catalysed by glucose-6-phosphate isomerase: pgi (IX46_02955).
10. alpha-D-Glucose 6-phosphate <=> beta-D-Glucose 6-phosphate (R02739, EC 5.3.1.9). Catalysed by glucose-6-phosphate isomerase: pgi.

[Histidine biosynthesis, PRPP => histidine (module M00026, complete in this genome)]
1. 5-Phospho-alpha-D-ribose 1-diphosphate <=> 1-(5-Phospho-D-ribosyl)-ATP. 1-(5-Phospho-D-ribosyl)-ATP + Diphosphate <=> ATP + 5-Phospho-alpha-D-ribose 1-diphosphate (R01071, EC 2.4.2.17). Catalysed by ATP phosphoribosyltransferase: hisG (IX46_00510).
2. 1-(5-Phospho-D-ribosyl)-ATP <=> Phosphoribosyl-AMP. 1-(5-Phospho-D-ribosyl)-ATP + H2O <=> Phosphoribosyl-AMP + Diphosphate (R04035, EC 3.6.1.31). Catalysed by phosphoribosyl-AMP cyclohydrolase / phosphoribosyl-ATP pyrophosphohydrolase: IX46_00545.
3. Phosphoribosyl-AMP <=> 5-(5-Phospho-D-ribosylaminoformimino)-1-(5-phosphoribosyl)-imidazole-4-carboxamide. Phosphoribosyl-AMP + H2O <=> 5-(5-Phospho-D-ribosylaminoformimino)-1-(5-phosphoribosyl)-imidazole-4-carboxamide (R04037, EC 3.5.4.19). Catalysed by phosphoribosyl-AMP cyclohydrolase / phosphoribosyl-ATP pyrophosphohydrolase: IX46_00545.
4. 5-(5-Phospho-D-ribosylaminoformimino)-1-(5-phosphoribosyl)-imidazole-4-carboxamide <=> N-(5'-Phospho-D-1'-ribulosylformimino)-5-amino-1-(5''-phospho-D-ribosyl)-4-imidazolecarboxamide (R04640, EC 5.3.1.16). Catalysed by phosphoribosylformimino-5-aminoimidazole carboxamide ribotide isomerase: IX46_00535.
5. N-(5'-Phospho-D-1'-ribulosylformimino)-5-amino-1-(5''-phospho-D-ribosyl)-4-imidazolecarboxamide <=> D-erythro-1-(Imidazol-4-yl)glycerol 3-phosphate. N-(5'-Phospho-D-1'-ribulosylformimino)-5-amino-1-(5''-phospho-D-ribosyl)-4-imidazolecarboxamide + L-Glutamine <=> D-erythro-1-(Imidazol-4-yl)glycerol 3-phosphate + 1-(5'-Phosphoribosyl)-5-amino-4-imidazolecarboxamide + L-Glutamate (R04558, EC 4.3.2.10). Catalysed by imidazole glycerol-phosphate synthase subunit HisF: IX46_00540; imidazole glycerol-phosphate synthase subunit HisH: IX46_00530.
6. D-erythro-1-(Imidazol-4-yl)glycerol 3-phosphate <=> 3-(Imidazol-4-yl)-2-oxopropyl phosphate. D-erythro-1-(Imidazol-4-yl)glycerol 3-phosphate <=> 3-(Imidazol-4-yl)-2-oxopropyl phosphate + H2O (R03457, EC 4.2.1.19). Catalysed by imidazoleglycerol-phosphate dehydratase / histidinol-phosphatase: IX46_00525.
7. 3-(Imidazol-4-yl)-2-oxopropyl phosphate <=> L-Histidinol phosphate. L-Histidinol phosphate + 2-Oxoglutarate <=> 3-(Imidazol-4-yl)-2-oxopropyl phosphate + L-Glutamate (R03243, EC 2.6.1.9). Catalysed by histidinol-phosphate aminotransferase: IX46_00520.
8. L-Histidinol phosphate <=> L-Histidinol. L-Histidinol phosphate + H2O <=> L-Histidinol + Orthophosphate (R03013, EC 3.1.3.15). Catalysed by imidazoleglycerol-phosphate dehydratase / histidinol-phosphatase: IX46_00525.
9. L-Histidinol <=> L-Histidinal. L-Histidinol + NAD+ <=> L-Histidinal + NADH + H+ (R03012, EC 1.1.1.23). Catalysed by histidinol dehydrogenase: hisD (IX46_00515).
10. L-Histidinal <=> L-Histidine. L-Histidinal + H2O + NAD+ <=> L-Histidine + NADH + H+ (R01163, EC 1.1.1.23). Catalysed by histidinol dehydrogenase: hisD.

[Lysine biosynthesis, succinyl-DAP pathway, aspartate => lysine (module M00016, complete in this genome)]
1. L-Aspartate <=> 4-Phospho-L-aspartate. ATP + L-Aspartate <=> ADP + 4-Phospho-L-aspartate (R00480, EC 2.7.2.4). Catalysed by bifunctional aspartokinase / homoserine dehydrogenase 1: thrA (IX46_01015).
2. 4-Phospho-L-aspartate <=> L-Aspartate 4-semialdehyde. L-Aspartate 4-semialdehyde + Orthophosphate + NADP+ <=> 4-Phospho-L-aspartate + NADPH + H+ (R02291, EC 1.2.1.11). Catalysed by aspartate-semialdehyde dehydrogenase: IX46_02315.
3. L-Aspartate 4-semialdehyde <=> (2S,4S)-4-Hydroxy-2,3,4,5-tetrahydrodipicolinate. L-Aspartate 4-semialdehyde + Pyruvate <=> (2S,4S)-4-Hydroxy-2,3,4,5-tetrahydrodipicolinate + H2O (R10147, EC 4.3.3.7). Catalysed by 4-hydroxy-tetrahydrodipicolinate synthase: IX46_00495.
4. (2S,4S)-4-Hydroxy-2,3,4,5-tetrahydrodipicolinate <=> 2,3,4,5-Tetrahydrodipicolinate. 2,3,4,5-Tetrahydrodipicolinate + NAD+ + H2O <=> (2S,4S)-4-Hydroxy-2,3,4,5-tetrahydrodipicolinate + NADH + H+ (R04198, EC 1.17.1.8). Catalysed by 4-hydroxy-tetrahydrodipicolinate reductase: IX46_00760. Alternatively: 2,3,4,5-Tetrahydrodipicolinate + NADP+ + H2O <=> (2S,4S)-4-Hydroxy-2,3,4,5-tetrahydrodipicolinate + NADPH + H+ (R04199, EC 1.17.1.8). Catalysed by 4-hydroxy-tetrahydrodipicolinate reductase: IX46_00760.
5. 2,3,4,5-Tetrahydrodipicolinate <=> N-Succinyl-2-L-amino-6-oxoheptanedioate. Succinyl-CoA + 2,3,4,5-Tetrahydrodipicolinate + H2O <=> CoA + N-Succinyl-2-L-amino-6-oxoheptanedioate (R04365, EC 2.3.1.117). Catalysed by 2,3,4,5-tetrahydropyridine-2,6-dicarboxylate N-succinyltransferase: dapD (IX46_01195).
6. N-Succinyl-2-L-amino-6-oxoheptanedioate <=> N-Succinyl-LL-2,6-diaminoheptanedioate. N-Succinyl-LL-2,6-diaminoheptanedioate + 2-Oxoglutarate <=> N-Succinyl-2-L-amino-6-oxoheptanedioate + L-Glutamate (R04475, EC 2.6.1.17). Catalysed by acetylornithine/N-succinyldiaminopimelate aminotransferase: IX46_02755.
7. N-Succinyl-LL-2,6-diaminoheptanedioate <=> LL-2,6-Diaminoheptanedioate. N-Succinyl-LL-2,6-diaminoheptanedioate + H2O <=> Succinate + LL-2,6-Diaminoheptanedioate (R02734, EC 3.5.1.18). Catalysed by succinyl-diaminopimelate desuccinylase: IX46_00485.
8. LL-2,6-Diaminoheptanedioate <=> meso-2,6-Diaminoheptanedioate (R02735, EC 5.1.1.7). Catalysed by diaminopimelate epimerase: dapF (IX46_03045).
9. meso-2,6-Diaminoheptanedioate <=> L-Lysine. meso-2,6-Diaminoheptanedioate <=> L-Lysine + CO2 (R00451, EC 4.1.1.20). Catalysed by diaminopimelate decarboxylase: IX46_02265.

[PreQ1 biosynthesis, GTP => 7-Aminomethyl-7-deazaguanine (module M00988, complete in this genome)]
1. GTP <=> Formamidopyrimidine nucleoside triphosphate. GTP + H2O <=> Formamidopyrimidine nucleoside triphosphate (R00428, EC 3.5.4.16). Catalysed by GTP cyclohydrolase IA: folE (IX46_00710).
2. Formamidopyrimidine nucleoside triphosphate <=> 2,5-Diaminopyrimidine nucleoside triphosphate. Formamidopyrimidine nucleoside triphosphate + H2O <=> 2,5-Diaminopyrimidine nucleoside triphosphate + Formate (R05046, EC 3.5.4.16). Catalysed by GTP cyclohydrolase IA: folE.
3. 2,5-Diaminopyrimidine nucleoside triphosphate <=> 2,5-Diamino-6-(5'-triphosphoryl-3',4'-trihydroxy-2'-oxopentyl)-amino-4-oxopyrimidine (R05048, EC 3.5.4.16). Catalysed by GTP cyclohydrolase IA: folE.
4. 2,5-Diamino-6-(5'-triphosphoryl-3',4'-trihydroxy-2'-oxopentyl)-amino-4-oxopyrimidine <=> 7,8-Dihydroneopterin 3'-triphosphate. 7,8-Dihydroneopterin 3'-triphosphate + H2O <=> 2,5-Diamino-6-(5'-triphosphoryl-3',4'-trihydroxy-2'-oxopentyl)-amino-4-oxopyrimidine (R04639, EC 3.5.4.16). Catalysed by GTP cyclohydrolase IA: folE.
5. 7,8-Dihydroneopterin 3'-triphosphate <=> 6-Carboxy-5,6,7,8-tetrahydropterin. 7,8-Dihydroneopterin 3'-triphosphate + H2O <=> 6-Carboxy-5,6,7,8-tetrahydropterin + Acetaldehyde + Triphosphate (R09959, EC 4.1.2.50). Catalysed by 6-pyruvoyltetrahydropterin/6-carboxytetrahydropterin synthase: IX46_02160.
6. 6-Carboxy-5,6,7,8-tetrahydropterin <=> 7-Carboxy-7-carbaguanine. 6-Carboxy-5,6,7,8-tetrahydropterin <=> 7-Carboxy-7-carbaguanine + Ammonia (R10002, EC 4.3.99.3). Catalysed by 7-carboxy-7-deazaguanine synthase: IX46_02155.
7. 7-Carboxy-7-carbaguanine <=> 7-Cyano-7-carbaguanine. 2 ATP + Ammonia + 7-Carboxy-7-carbaguanine <=> 2 AMP + 2 Diphosphate + 7-Cyano-7-carbaguanine (R09978, EC 6.3.4.20). Catalysed by 7-cyano-7-deazaguanine synthase: IX46_02470.
8. 7-Cyano-7-carbaguanine <=> 7-Aminomethyl-7-carbaguanine. 7-Aminomethyl-7-carbaguanine + 2 NADP+ <=> 7-Cyano-7-carbaguanine + 2 NADPH + 2 H+ (R07605, EC 1.7.1.13). Catalysed by 7-cyano-7-deazaguanine reductase: IX46_01550.

[Shikimate pathway, phosphoenolpyruvate + erythrose-4P => chorismate (module M00022, complete in this genome)]
1. Phosphoenolpyruvate + D-Erythrose 4-phosphate <=> 2-Dehydro-3-deoxy-D-arabino-heptonate 7-phosphate. Phosphoenolpyruvate + D-Erythrose 4-phosphate + H2O <=> 2-Dehydro-3-deoxy-D-arabino-heptonate 7-phosphate + Orthophosphate (R01826, EC 2.5.1.54). Catalysed by 3-deoxy-7-phosphoheptulonate synthase: IX46_00645.
2. 2-Dehydro-3-deoxy-D-arabino-heptonate 7-phosphate <=> 3-Dehydroquinate. 2-Dehydro-3-deoxy-D-arabino-heptonate 7-phosphate <=> 3-Dehydroquinate + Orthophosphate (R03083, EC 4.2.3.4). Catalysed by 3-dehydroquinate synthase: aroB (IX46_02775).
3. 3-Dehydroquinate <=> 3-Dehydroshikimate. 3-Dehydroquinate <=> 3-Dehydroshikimate + H2O (R03084, EC 4.2.1.10). Catalysed by 3-dehydroquinate dehydratase II: IX46_02055.
4. 3-Dehydroshikimate <=> Shikimate. Shikimate + NADP+ <=> 3-Dehydroshikimate + NADPH + H+ (R02413, EC 1.1.1.25). Catalysed by shikimate dehydrogenase: IX46_02545.
5. Shikimate <=> Shikimate 3-phosphate. ATP + Shikimate <=> ADP + Shikimate 3-phosphate (R02412, EC 2.7.1.71). Catalysed by shikimate kinase: aroK (IX46_02780).
6. Shikimate 3-phosphate <=> 5-O-(1-Carboxyvinyl)-3-phosphoshikimate. Phosphoenolpyruvate + Shikimate 3-phosphate <=> Orthophosphate + 5-O-(1-Carboxyvinyl)-3-phosphoshikimate (R03460, EC 2.5.1.19). Catalysed by 3-phosphoshikimate 1-carboxyvinyltransferase: IX46_01615.
7. 5-O-(1-Carboxyvinyl)-3-phosphoshikimate <=> Chorismate. 5-O-(1-Carboxyvinyl)-3-phosphoshikimate <=> Chorismate + Orthophosphate (R01714, EC 4.2.3.5). Catalysed by chorismate synthase: IX46_00500.

[Tryptophan biosynthesis, chorismate => tryptophan (module M00023, complete in this genome)]
1. Chorismate <=> Anthranilate. Chorismate + Ammonia <=> Anthranilate + Pyruvate + H2O (R00985, EC 4.1.3.27). Catalysed by anthranilate synthase component I: IX46_03195; anthranilate synthase component II: IX46_03190. Alternatively: Chorismate + L-Glutamine <=> Anthranilate + Pyruvate + L-Glutamate (R00986, EC 4.1.3.27). Catalysed by anthranilate synthase component I: IX46_03195; anthranilate synthase component II: IX46_03190.
2. Anthranilate <=> N-(5-Phospho-D-ribosyl)anthranilate. N-(5-Phospho-D-ribosyl)anthranilate + Diphosphate <=> Anthranilate + 5-Phospho-alpha-D-ribose 1-diphosphate (R01073, EC 2.4.2.18). Catalysed by anthranilate phosphoribosyltransferase: IX46_01465.
3. N-(5-Phospho-D-ribosyl)anthranilate <=> 1-(2-Carboxyphenylamino)-1-deoxy-D-ribulose 5-phosphate (R03509, EC 5.3.1.24). Catalysed by indole-3-glycerol phosphate synthase / phosphoribosylanthranilate isomerase: IX46_01460.
4. 1-(2-Carboxyphenylamino)-1-deoxy-D-ribulose 5-phosphate <=> Indoleglycerol phosphate. 1-(2-Carboxyphenylamino)-1-deoxy-D-ribulose 5-phosphate <=> Indoleglycerol phosphate + CO2 + H2O (R03508, EC 4.1.1.48). Catalysed by indole-3-glycerol phosphate synthase / phosphoribosylanthranilate isomerase: IX46_01460.
5. Indoleglycerol phosphate <=> L-Tryptophan. L-Serine + Indoleglycerol phosphate <=> L-Tryptophan + D-Glyceraldehyde 3-phosphate + H2O (R02722, EC 4.2.1.20). Catalysed by tryptophan synthase alpha chain: IX46_01450; tryptophan synthase beta chain: IX46_01455.

[Threonine biosynthesis, aspartate => homoserine => threonine (module M00018, complete in this genome)]
1. L-Aspartate <=> 4-Phospho-L-aspartate. Reaction R00480 (thrA), as in step 1 of module M00016.
2. 4-Phospho-L-aspartate <=> L-Aspartate 4-semialdehyde. Reaction R02291 (IX46_02315), as in step 2 of module M00016.
3. L-Aspartate 4-semialdehyde <=> L-Homoserine. L-Homoserine + NAD+ <=> L-Aspartate 4-semialdehyde + NADH + H+ (R01773, EC 1.1.1.3). Catalysed by bifunctional aspartokinase / homoserine dehydrogenase 1: thrA. Alternatively: L-Homoserine + NADP+ <=> L-Aspartate 4-semialdehyde + NADPH + H+ (R01775, EC 1.1.1.3). Catalysed by bifunctional aspartokinase / homoserine dehydrogenase 1: thrA.
4. L-Homoserine <=> O-Phospho-L-homoserine. ATP + L-Homoserine <=> ADP + O-Phospho-L-homoserine (R01771, EC 2.7.1.39). Catalysed by homoserine kinase: IX46_01010.
5. O-Phospho-L-homoserine <=> L-Threonine. O-Phospho-L-homoserine + H2O <=> L-Threonine + Orthophosphate (R01466, EC 4.2.3.1). Catalysed by threonine synthase: IX46_01005.

[Ornithine biosynthesis, glutamate => ornithine (module M00028, complete in this genome)]
1. L-Glutamate <=> N-Acetyl-L-glutamate. Acetyl-CoA + L-Glutamate <=> CoA + N-Acetyl-L-glutamate (R00259, EC 2.3.1.1). Catalysed by amino-acid N-acetyltransferase: IX46_02355.
2. N-Acetyl-L-glutamate <=> N-Acetyl-L-glutamate 5-phosphate. ATP + N-Acetyl-L-glutamate <=> ADP + N-Acetyl-L-glutamate 5-phosphate (R02649, EC 2.7.2.8). Catalysed by acetylglutamate kinase: IX46_00255.
3. N-Acetyl-L-glutamate 5-phosphate <=> N-Acetyl-L-glutamate 5-semialdehyde. N-Acetyl-L-glutamate 5-semialdehyde + Orthophosphate + NADP+ <=> N-Acetyl-L-glutamate 5-phosphate + NADPH + H+ (R03443, EC 1.2.1.38). Catalysed by N-acetyl-gamma-glutamyl-phosphate reductase: IX46_00250.
4. N-Acetyl-L-glutamate 5-semialdehyde <=> N-Acetylornithine. N-Acetylornithine + 2-Oxoglutarate <=> N-Acetyl-L-glutamate 5-semialdehyde + L-Glutamate (R02283, EC 2.6.1.11). Catalysed by acetylornithine/N-succinyldiaminopimelate aminotransferase: IX46_02755.
5. N-Acetylornithine <=> L-Ornithine. N-Acetylornithine + H2O <=> Acetate + L-Ornithine (R00669, EC 3.5.1.16). Catalysed by acetylornithine deacetylase: IX46_00245.

[Assimilatory sulfate reduction, sulfate => H2S (module M00176, complete in this genome)]
1. Sulfate <=> Adenylyl sulfate. ATP + Sulfate <=> Diphosphate + Adenylyl sulfate (R00529, EC 2.7.7.4). Catalysed by sulfate adenylyltransferase subunit 1: cysN (IX46_02190); sulfate adenylyltransferase subunit 2: IX46_02195.
2. Adenylyl sulfate <=> 3'-Phosphoadenylyl sulfate. ATP + Adenylyl sulfate <=> ADP + 3'-Phosphoadenylyl sulfate (R00509, EC 2.7.1.25). Catalysed by adenylylsulfate kinase: IX46_02185.
3. 3'-Phosphoadenylyl sulfate <=> Sulfite. Thioredoxin + 3'-Phosphoadenylyl sulfate <=> Thioredoxin disulfide + Sulfite + Adenosine 3',5'-bisphosphate (R02021, EC 1.8.4.8). Catalysed by phosphoadenosine phosphosulfate reductase: IX46_02205.
4. Sulfite <=> Hydrogen sulfide. Hydrogen sulfide + 3 NADP+ + 3 H2O <=> Sulfite + 3 NADPH + 3 H+ (R00858, EC 1.8.1.2). Catalysed by sulfite reductase (NADPH) flavoprotein alpha-component: cysJ (IX46_02215); sulfite reductase (NADPH) hemoprotein beta-component: IX46_02210.

[Leucine biosynthesis, 2-oxoisovalerate => 2-oxoisocaproate (module M00432, complete in this genome)]
1. 3-Methyl-2-oxobutanoic acid + Acetyl-CoA <=> alpha-Isopropylmalate. alpha-Isopropylmalate + CoA <=> Acetyl-CoA + 3-Methyl-2-oxobutanoic acid + H2O (R01213, EC 2.3.3.13). Catalysed by 2-isopropylmalate synthase: IX46_03185.
2. alpha-Isopropylmalate => (2R,3S)-3-Isopropylmalate. alpha-Isopropylmalate <=> 2-Isopropylmaleate + H2O (R03968, EC 4.2.1.33). Catalysed by 3-isopropylmalate/(R)-2-methylmalate dehydratase large subunit: IX46_03170; 3-isopropylmalate/(R)-2-methylmalate dehydratase small subunit: leuD (IX46_03165). Then: (2R,3S)-3-Isopropylmalate <=> 2-Isopropylmaleate + H2O (R04001, EC 4.2.1.33). Catalysed by 3-isopropylmalate/(R)-2-methylmalate dehydratase large subunit: IX46_03170; 3-isopropylmalate/(R)-2-methylmalate dehydratase small subunit: leuD.
3. (2R,3S)-3-Isopropylmalate <=> 4-Methyl-2-oxopentanoate. (2R,3S)-3-Isopropylmalate + NAD+ <=> (2S)-2-Isopropyl-3-oxosuccinate + NADH + H+ (R04426, EC 1.1.1.85). Catalysed by 3-isopropylmalate dehydrogenase: IX46_03175. Then: 4-Methyl-2-oxopentanoate + CO2 <=> (2S)-2-Isopropyl-3-oxosuccinate (R01652). Non-enzymatic.

[Lipoic acid biosynthesis, plants and bacteria, octanoyl-ACP => dihydrolipoyl-E2/H (module M00881, complete in this genome)]
1. Octanoyl-[acp] <=> [Lipoyl-carrier protein E2]-N6-octanoyl-L-lysine. Octanoyl-[acp] + Lipoyl-carrier protein E2 <=> [Lipoyl-carrier protein E2]-N6-octanoyl-L-lysine + Acyl-carrier protein (R12427, EC 2.3.1.181). Catalysed by lipoyl(octanoyl) transferase: IX46_01410.
2. [Lipoyl-carrier protein E2]-N6-octanoyl-L-lysine <=> Enzyme N6-(dihydrolipoyl)lysine. [Lipoyl-carrier protein E2]-N6-octanoyl-L-lysine + [Fe-S] cluster scaffold protein carrying a [4Fe-4S]2+ cluster + 2 S-Adenosyl-L-methionine + 2 Reduced [2Fe-2S] ferredoxin + 8 H+ <=> Enzyme N6-(dihydrolipoyl)lysine + [Fe-S] cluster scaffold protein + 2 Hydrogen sulfide + 4 Fe2+ + 2 L-Methionine + 2 5'-Deoxyadenosine + 2 Oxidized [2Fe-2S] ferredoxin (R12423, EC 2.8.1.8). Catalysed by lipoyl synthase: IX46_01415.
3. From the substrate of step 1: Octanoyl-[acp] <=> [Glycine cleavage system H]-N6-octanoyl-L-lysine. Octanoyl-[acp] + Glycine cleavage system H <=> [Glycine cleavage system H]-N6-octanoyl-L-lysine + Acyl-carrier protein (R12428, EC 2.3.1.181). Catalysed by lipoyl(octanoyl) transferase: IX46_01410.
4. [Glycine cleavage system H]-N6-octanoyl-L-lysine <=> Dihydrolipoylprotein. [Glycine cleavage system H]-N6-octanoyl-L-lysine + [Fe-S] cluster scaffold protein carrying a [4Fe-4S]2+ cluster + 2 S-Adenosyl-L-methionine + 2 Reduced [2Fe-2S] ferredoxin + 8 H+ <=> Dihydrolipoylprotein + [Fe-S] cluster scaffold protein + 2 Hydrogen sulfide + 4 Fe2+ + 2 L-Methionine + 2 5'-Deoxyadenosine + 2 Oxidized [2Fe-2S] ferredoxin (R12424, EC 2.8.1.8). Catalysed by lipoyl synthase: IX46_01415.

[Arginine biosynthesis, ornithine => arginine (module M00844, complete in this genome)]
1. Carbamoyl phosphate + L-Ornithine <=> L-Citrulline. Carbamoyl phosphate + L-Ornithine <=> Orthophosphate + L-Citrulline (R01398, EC 2.1.3.3). Catalysed by ornithine carbamoyltransferase: IX46_01895.
2. L-Citrulline + L-Aspartate <=> N-(L-Arginino)succinate. ATP + L-Citrulline + L-Aspartate <=> AMP + Diphosphate + N-(L-Arginino)succinate (R01954, EC 6.3.4.5). Catalysed by argininosuccinate synthase: IX46_00260.
3. N-(L-Arginino)succinate <=> L-Arginine + Fumarate. N-(L-Arginino)succinate <=> Fumarate + L-Arginine (R01086, EC 4.3.2.1). Catalysed by argininosuccinate lyase: IX46_00265.

[Cysteine biosynthesis, serine => cysteine (module M00021, complete in this genome)]
1. L-Serine <=> O-Acetyl-L-serine. L-Serine + Acetyl-CoA <=> O-Acetyl-L-serine + CoA (R00586, EC 2.3.1.30). Catalysed by serine O-acetyltransferase: cysE (IX46_00280).
2. O-Acetyl-L-serine + Hydrogen sulfide <=> L-Cysteine. O-Acetyl-L-serine + Hydrogen sulfide <=> L-Cysteine + Acetate (R00897, EC 2.5.1.47). Catalysed by cysteine synthase: IX46_00340.

[Glutathione biosynthesis, glutamate => glutathione (module M00118, complete in this genome)]
1. L-Glutamate <=> gamma-L-Glutamyl-L-cysteine. ATP + L-Glutamate + L-Cysteine <=> ADP + Orthophosphate + gamma-L-Glutamyl-L-cysteine (R00894, EC 6.3.2.2). Catalysed by glutamate---cysteine ligase: IX46_02100.
2. gamma-L-Glutamyl-L-cysteine <=> Glutathione. ATP + gamma-L-Glutamyl-L-cysteine + Glycine <=> ADP + Orthophosphate + Glutathione (R00497, EC 6.3.2.3). Catalysed by glutathione synthase: IX46_02830.

[Phosphate acetyltransferase-acetate kinase pathway, acetyl-CoA => acetate (module M00579, complete in this genome)]
1. Acetyl-CoA <=> Acetyl phosphate. Acetyl-CoA + Orthophosphate <=> CoA + Acetyl phosphate (R00230, EC 2.3.1.8). Catalysed by phosphate acetyltransferase: IX46_00915.
2. Acetyl phosphate <=> Acetate. ATP + Acetate <=> ADP + Acetyl phosphate (R00315, EC 2.7.2.1). Catalysed by acetate kinase: IX46_00910.
